# Biosynthesis of various alkaloids - Xanthomonas campestris pv. campestris 8004
KEGG pathway xcb00996
Organism: Xanthomonas campestris pv. campestris 8004 (Prokaryotes > Bacteria > other Gammaproteobacteria > Xanthomonas)
Genes are placed on KEGG's reference pathway by orthology. The organism may not use every step.
Class: Metabolism > Biosynthesis of other secondary metabolites

Reactions
* Feruloyl-CoA => 4-Hydroxy-3-methoxyphenyl-beta-hydroxypropanoyl-CoA. Feruloyl-CoA + H2O <=> 4-Hydroxy-3-methoxyphenyl-beta-hydroxypropanoyl-CoA (R05772, EC 4.1.2.61). Catalysed by feruloyl-CoA hydratase/lyase: XC_3420.
* 4-Hydroxy-3-methoxyphenyl-beta-hydroxypropanoyl-CoA <=> 4-Hydroxy-3-methoxy-benzaldehyde + Acetyl-CoA (R05773, EC 4.1.2.61). Catalysed by feruloyl-CoA hydratase/lyase: XC_3420.
